Pathway: Folate transport and metabolism - Bacteroides fragilis BOB25
KEGG pathway bfb04981
Organism: Bacteroides fragilis BOB25 (Prokaryotes > Bacteria > Bacteroidota > Bacteroides)
Projected from a reference pathway through KEGG orthologs, so not all of it need apply to this organism.
Class: Organismal Systems > Digestive system

Genes
VU15_04100: 5-formyltetrahydrofolate cyclo-ligase [K01934; EC 6.3.3.2]
VU15_16720: diacylglycerol kinase [K00287; EC 1.5.1.3]
glyA (VU15_09570): serine hydroxymethyltransferase [K00600; EC 2.1.2.1]
VU15_16715: thymidylate synthase [K00560; EC 2.1.1.45]
